One subsystem of HepG2_ecModel_batch (SysBioChalmers/EnzymeConstrained_humanModels), a genome-scale metabolic model of an organism or community that the file does not name: 3 reactions.
The model file names no subsystems; reactions are grouped by the subsystem or pathway that their identifiers have in BiGG, VMH, KEGG or MetaCyc, so a group may be only a fragment of its pathway.

1. HMR_7130
   3-phosphoadenylylselenate + NADPH => H+ + NADP+ + PAP + selenite  (cytosol)

2. HMR_7140, EC 2.1.1.9
   SAH + se-methyl-L-selenocysteine => SAM + selenocysteine  (cytosol)

3. (reversible), EC 2.1.1.9
   SAM + selenocysteine => SAH + se-methyl-L-selenocysteine  (cytosol)

Subsystem: Other amino acid